A KEGG organism pathway
Organism: Yersinia pestis Antiqua (biovar Antiqua) (Prokaryotes > Bacteria > Enterobacteria > Yersinia)
The steps and any description are KEGG's general ones. This genome's genes are matched to them by orthology.

## Reaction sequence 1
(1) Pyruvate + Thiamin diphosphate => 2-(alpha-Hydroxyethyl)thiamine diphosphate. Pyruvate + Thiamin diphosphate <=> 2-(alpha-Hydroxyethyl)thiamine diphosphate + CO2 (R00014, EC 1.2.4.1). Catalysed by pyruvate dehydrogenase E1 component: YPA_2921.
(2) 2-(alpha-Hydroxyethyl)thiamine diphosphate + Enzyme N6-(lipoyl)lysine <=> [Dihydrolipoyllysine-residue acetyltransferase] S-acetyldihydrolipoyllysine + Thiamin diphosphate (R03270, EC 1.2.4.1). Catalysed by pyruvate dehydrogenase E1 component: YPA_2921.
(3) [Dihydrolipoyllysine-residue acetyltransferase] S-acetyldihydrolipoyllysine => Acetyl-CoA + Enzyme N6-(dihydrolipoyl)lysine. Acetyl-CoA + Enzyme N6-(dihydrolipoyl)lysine <=> CoA + [Dihydrolipoyllysine-residue acetyltransferase] S-acetyldihydrolipoyllysine (R02569, EC 2.3.1.12). Catalysed by pyruvate dehydrogenase E2 component (dihydrolipoyllysine-residue acetyltransferase): YPA_2920.
- Alternative to steps 1-3: Pyruvate => Acetyl-CoA. Pyruvate + CoA + NAD+ <=> Acetyl-CoA + CO2 + NADH + H+ (R00209, EC 1.2.1.104). Catalysed by pyruvate dehydrogenase E1 component: YPA_2921; dihydrolipoyl dehydrogenase: YPA_0105, YPA_2919; pyruvate dehydrogenase E2 component (dihydrolipoyllysine-residue acetyltransferase): YPA_2920. Alternatively: 2 Reduced ferredoxin + Acetyl-CoA + CO2 + 2 H+ <=> 2 Oxidized ferredoxin + Pyruvate + CoA (R01196, EC 1.2.7.1). Catalysed by pyruvate-ferredoxin/flavodoxin oxidoreductase: YPA_1683. Alternatively: Pyruvate + CoA + Oxidized flavodoxin <=> Acetyl-CoA + CO2 + Reduced flavodoxin (R10866, EC 1.2.8.1). Catalysed by pyruvate-ferredoxin/flavodoxin oxidoreductase: YPA_1683.
(4) Enzyme N6-(dihydrolipoyl)lysine <=> Enzyme N6-(lipoyl)lysine. Enzyme N6-(dihydrolipoyl)lysine + NAD+ <=> Enzyme N6-(lipoyl)lysine + NADH + H+ (R07618, EC 1.8.1.4). Catalysed by dihydrolipoyl dehydrogenase: YPA_0105, YPA_2919.

## Reaction sequence 2
(1) Octanoyl-[acp] => [Lipoyl-carrier protein E2]-N6-octanoyl-L-lysine. Octanoyl-[acp] + Lipoyl-carrier protein E2 <=> [Lipoyl-carrier protein E2]-N6-octanoyl-L-lysine + Acyl-carrier protein (R12427, EC 2.3.1.181). Catalysed by lipoyl(octanoyl) transferase: YPA_2500.
(2) [Lipoyl-carrier protein E2]-N6-octanoyl-L-lysine => Enzyme N6-(dihydrolipoyl)lysine. [Lipoyl-carrier protein E2]-N6-octanoyl-L-lysine + [Fe-S] cluster scaffold protein carrying a [4Fe-4S]2+ cluster + 2 S-Adenosyl-L-methionine + 2 Reduced [2Fe-2S] ferredoxin + 8 H+ <=> Enzyme N6-(dihydrolipoyl)lysine + [Fe-S] cluster scaffold protein + 2 Hydrogen sulfide + 4 Fe2+ + 2 L-Methionine + 2 5'-Deoxyadenosine + 2 Oxidized [2Fe-2S] ferredoxin (R12423, EC 2.8.1.8). Catalysed by lipoyl synthase: YPA_2501.
(3) From the substrate of step 1: Octanoyl-[acp] => [Glycine cleavage system H]-N6-octanoyl-L-lysine. Octanoyl-[acp] + Glycine cleavage system H <=> [Glycine cleavage system H]-N6-octanoyl-L-lysine + Acyl-carrier protein (R12428, EC 2.3.1.181). Catalysed by lipoyl(octanoyl) transferase: YPA_2500.
(4) [Glycine cleavage system H]-N6-octanoyl-L-lysine => Dihydrolipoylprotein. [Glycine cleavage system H]-N6-octanoyl-L-lysine + [Fe-S] cluster scaffold protein carrying a [4Fe-4S]2+ cluster + 2 S-Adenosyl-L-methionine + 2 Reduced [2Fe-2S] ferredoxin + 8 H+ <=> Dihydrolipoylprotein + [Fe-S] cluster scaffold protein + 2 Hydrogen sulfide + 4 Fe2+ + 2 L-Methionine + 2 5'-Deoxyadenosine + 2 Oxidized [2Fe-2S] ferredoxin (R12424, EC 2.8.1.8). Catalysed by lipoyl synthase: YPA_2501.

## Reaction sequence 3
(1) Glycine + Lipoylprotein <=> [Protein]-S8-aminomethyldihydrolipoyllysine + CO2 (R03425, EC 1.4.4.2). Catalysed by glycine cleavage system P protein (glycine dehydrogenase): YPA_0362.
(2) [Protein]-S8-aminomethyldihydrolipoyllysine + Tetrahydrofolate <=> Dihydrolipoylprotein + 5,10-Methylenetetrahydrofolate + Ammonia (R04125, EC 2.1.2.10). Catalysed by glycine cleavage system T protein (aminomethyltransferase): YPA_0360.
(3) Dihydrolipoylprotein <=> Lipoylprotein. Dihydrolipoylprotein + NAD+ <=> Lipoylprotein + NADH + H+ (R03815, EC 1.8.1.4). Catalysed by dihydrolipoyl dehydrogenase: YPA_0105, YPA_2919.
(4) From the substrate of step 2: Glycine + Tetrahydrofolate => Ammonia + 5,10-Methylenetetrahydrofolate. Glycine + Tetrahydrofolate + NAD+ <=> 5,10-Methylenetetrahydrofolate + Ammonia + CO2 + NADH + H+ (R01221, EC 1.4.1.27). Catalysed by glycine cleavage system P protein (glycine dehydrogenase): YPA_0362; dihydrolipoyl dehydrogenase: YPA_0105, YPA_2919; glycine cleavage system T protein (aminomethyltransferase): YPA_0360; glycine cleavage system H protein: YPA_0361.

## Further reactions
- 2-Oxoglutarate + Thiamin diphosphate => 3-Carboxy-1-hydroxypropyl-ThPP. 2-Oxoglutarate + Thiamin diphosphate <=> 3-Carboxy-1-hydroxypropyl-ThPP + CO2 (R00621, EC 1.2.4.2). Catalysed by 2-oxoglutarate dehydrogenase E1 component: YPA_0591.
- 3-Carboxy-1-hydroxypropyl-ThPP + Enzyme N6-(lipoyl)lysine <=> [Dihydrolipoyllysine-residue succinyltransferase] S-succinyldihydrolipoyllysine + Thiamin diphosphate (R03316, EC 1.2.4.2). Catalysed by 2-oxoglutarate dehydrogenase E1 component: YPA_0591.
- [Dihydrolipoyllysine-residue succinyltransferase] S-glutaryldihydrolipoyllysine => Enzyme N6-(dihydrolipoyl)lysine + Glutaryl-CoA. Glutaryl-CoA + Enzyme N6-(dihydrolipoyl)lysine <=> CoA + [Dihydrolipoyllysine-residue succinyltransferase] S-glutaryldihydrolipoyllysine (R02571, EC 2.3.1.61). Catalysed by 2-oxoglutarate dehydrogenase E2 component (dihydrolipoamide succinyltransferase): YPA_0592.
- [Dihydrolipoyllysine-residue succinyltransferase] S-succinyldihydrolipoyllysine => Succinyl-CoA + Enzyme N6-(dihydrolipoyl)lysine. Succinyl-CoA + Enzyme N6-(dihydrolipoyl)lysine <=> CoA + [Dihydrolipoyllysine-residue succinyltransferase] S-succinyldihydrolipoyllysine (R02570, EC 2.3.1.61). Catalysed by 2-oxoglutarate dehydrogenase E2 component (dihydrolipoamide succinyltransferase): YPA_0592.
- (R)-Lipoate => Lipoyl-AMP. ATP + (R)-Lipoate <=> Diphosphate + Lipoyl-AMP (R07770, EC 6.3.1.20). Catalysed by lipoate---protein ligase: YPA_1758.
- Octanoic acid => [Lipoyl-carrier protein E2]-N6-octanoyl-L-lysine. ATP + Octanoic acid + Lipoyl-carrier protein E2 <=> [Lipoyl-carrier protein E2]-N6-octanoyl-L-lysine + AMP + Diphosphate (R12429, EC 6.3.1.20). Catalysed by lipoate---protein ligase: YPA_1758.
- (R)-Lipoate => Lipoylprotein. ATP + (R)-Lipoate + Glycine cleavage system H <=> Lipoylprotein + AMP + Diphosphate (R12433, EC 6.3.1.20). Catalysed by lipoate---protein ligase: YPA_1758.
- Dihydrolipoate => Dihydrolipoyl-AMP. ATP + Dihydrolipoate <=> Dihydrolipoyl-AMP + Diphosphate (R12434). Catalysed by lipoate---protein ligase: YPA_1758.
- (R)-Lipoate => Enzyme N6-(lipoyl)lysine. ATP + (R)-Lipoate + Lipoyl-carrier protein E2 <=> Enzyme N6-(lipoyl)lysine + AMP + Diphosphate (R12449, EC 6.3.1.20). Catalysed by lipoate---protein ligase: YPA_1758.

## Compounds on the reference map, across all species
Octanoyl-[acp]; [Protein]-N6-(octanoyl)-L-lysine; Protein N6-(lipoyl)lysine; Lipoyl-AMP; Lipoyl-[acp]; (R)-Lipoate

This pathway is Lipoic acid metabolism - Yersinia pestis Antiqua (biovar Antiqua).
KEGG pathway ypa00785
Class: Metabolism > Metabolism of cofactors and vitamins

## Modules complete in this genome
- Glycine cleavage system (M00621)
- Pyruvate oxidation, pyruvate => acetyl-CoA (M00307)
- Lipoic acid biosynthesis, plants and bacteria, octanoyl-ACP => dihydrolipoyl-E2/H (M00881)
